One subsystem of BiGGr 1038927_40, a genome-scale metabolic model of Escherichia coli O104:H4 (genome 1038927.40): 12 reactions and 20 genes.
The model file names no subsystems; reactions are grouped by the subsystem or pathway that their identifiers have in BiGG, VMH, KEGG or MetaCyc, so a group may be only a fragment of its pathway.

1. Sulfate adenyltransferase, EC 2.7.7.4
   ATP(4-) + GTP(4-) + H2O + sulfate => 5'-adenylyl sulfate(2-) + GDP(3-) + phosphate + diphosphate(3-)  (cytosol)
   Genes: IBJIGOLK_01922 and IBJIGOLK_01921

2. adenylyl-sulfate kinase, EC 2.7.1.25
   5'-adenylyl sulfate(2-) + ATP(4-) => ADP(3-) + hydron + 3'-phosphonato-5'-adenylyl sulfate(4-)  (cytosol)
   Genes: IBJIGOLK_01920

3. sulfite reductase (NADPH2), EC 1.8.1.2
   5 hydron + 3 NADPH(4-) + sulfite => 3 H2O + hydrogen sulfide + 3 NADP(3-)  (cytosol)
   Genes: IBJIGOLK_01936 and IBJIGOLK_01935

4. cysteine synthase, EC 2.5.1.47, 2.5.1.65
   O-acetyl-L-serine + hydrogen sulfide => acetate + L-cysteine zwitterion + hydron  (cytosol)
   Genes: IBJIGOLK_01610 or IBJIGOLK_01604

5. Cysteine Desulfhydrase, EC 4.4.1.1, 4.4.1.28, 4.4.1.8
   L-cysteine zwitterion + H2O => hydrogen sulfide + ammonium + pyruvate  (cytosol)
   Genes: IBJIGOLK_02296 or IBJIGOLK_03076

6. cysteine transaminase irreversible, EC 2.6.1.1, 2.6.1.3
   2-oxoglutarate(2-) + L-cysteine zwitterion => L-glutamate(1-) + 3-mercaptopyruvate  (cytosol)
   Genes: IBJIGOLK_04837

7. 3-mercaptopyruvate sulfurtransferase, EC 2.8.1.2
   hydrogen cyanide + 3-mercaptopyruvate => hydron + pyruvate + thiocyanate  (cytosol)
   Genes: IBJIGOLK_01707

8. L-cysteine sulfinic acid desulfurase, EC 4.1.1.12, 4.4.1.1
   3-sulfinato-L-alaninate(2-) + 2 hydron => L-alanine + sulfur dioxide  (cytosol)
   Genes: IBJIGOLK_01984 or IBJIGOLK_00709

9. serine O-acetyltransferase, EC 2.3.1.30
   acetyl-CoA(4-) + L-serine <=> O-acetyl-L-serine + coenzyme A(4-)  (cytosol)
   Genes: IBJIGOLK_02919

10. 3',5'-bisphosphate nucleotidase, EC 3.1.3.7, 3.1.3.97
   H2O + adenosine 3',5'-bismonophosphate(4-) => adenosine 5'-monophosphate(2-) + phosphate  (cytosol)
   Genes: IBJIGOLK_03657

11. alanyl aminopeptidase (cys-gly), EC 3.4.11.1, 3.4.11.2, 3.4.11.23
   L-cysteinylglycine zwitterion + H2O => L-cysteine zwitterion + glycine  (cytosol)
   Genes: IBJIGOLK_04841 or IBJIGOLK_03699 or IBJIGOLK_01709 or IBJIGOLK_04111

12. D-cysteine desulfhydrase, EC 4.4.1.15
   D-cysteine zwitterion + H2O => hydrogen sulfide + ammonium + pyruvate  (cytosol)
   Genes: IBJIGOLK_01064

Genes: IBJIGOLK_02296, IBJIGOLK_03076, IBJIGOLK_01922, IBJIGOLK_01921, IBJIGOLK_02919, IBJIGOLK_01610, IBJIGOLK_01604, IBJIGOLK_03657, IBJIGOLK_01936, IBJIGOLK_01935, IBJIGOLK_01920, IBJIGOLK_01707, IBJIGOLK_04841, IBJIGOLK_03699, IBJIGOLK_01709, IBJIGOLK_04111, IBJIGOLK_01984, IBJIGOLK_00709, IBJIGOLK_01064, IBJIGOLK_04837

Subsystem: Cysteine Metabolism